One subsystem of AGORA2 Finegoldia magna ACS 171 V Col3, a genome-scale metabolic model of Finegoldia magna ACS 171 V Col3, version 2.01: 10 reactions and 11 genes.

- D-Erythrose 4-phosphate + H2O + Phosphoenolpyruvate -> 2-Dehydro-3-deoxy-D-arabino-heptonate 7-phosphate + phosphate in the cytosol. 3-deoxy-D-arabino-heptulosonate 7-phosphate synthetase (EC 4.1.2.15), encoded by unknown gene and HMPREF9261_RS01660 and unknown gene.
- 2-Dehydro-3-deoxy-D-arabino-heptonate 7-phosphate -> 3-Dehydroquinate + phosphate in the cytosol. 3-dehydroquinate synthase (EC 4.2.3.4), encoded by HMPREF9261_RS01655.
- 3-Dehydroquinate -> 3-Dehydroshikimate + H2O in the cytosol. 3-dehydroquinate dehydratase, irreversible (EC 4.2.1.10), encoded by HMPREF9261_RS01630.
- 3-Dehydroshikimate + H+ + NADPH <-> NADP+ + Shikimate in the cytosol. shikimate dehydrogenase (EC 1.1.1.25), encoded by HMPREF9261_RS01635.
- ATP + Shikimate -> ADP + H+ + Shikimate 5-phosphate in the cytosol. shikimate kinase (EC 2.7.1.71), encoded by 768713.4.334_1.peg.
- Phosphoenolpyruvate + Shikimate 5-phosphate <-> 5-O-(1-Carboxyvinyl)-3-phosphoshikimate + phosphate in the cytosol. 3-phosphoshikimate 1-carboxyvinyltransferase (EC 2.5.1.19), encoded by 768713.4.337_6.peg.
- 5-O-(1-Carboxyvinyl)-3-phosphoshikimate -> chorismate + phosphate in the cytosol. chorismate synthase (EC 4.2.3.5), encoded by 768713.4.336_9.peg.
- chorismate -> Prephenate in the cytosol. chorismate mutase (EC 5.4.99.5), encoded by 768713.4.335_10.peg.
- L-Arogenate + Oxaloacetate <-> L-aspartate + Prephenate in the cytosol. L-arogenate:2-oxoglutarate aminotransferase (EC 2.6.1.57), encoded by 768713.4.1047_21.peg or 768713.4.1197_21.peg or 768713.4.533_21.peg.
- 2-Oxoglutarate + L-phenylalanine <-> L-glutamate + keto-phenylpyruvate in the cytosol. Phenylalanine Transaminase (EC 2.6.1.1, 2.6.1.42, 2.6.1.5, 2.6.1.57, 2.6.1.58, 2.6.1.9), encoded by 768713.4.1047_21.peg or 768713.4.1197_21.peg or 768713.4.533_21.peg.

Subsystem: Phenylalanine metabolism